AGORA2 Escherichia coli p0305293 6: Propanoate metabolism
Organism: Escherichia coli p0305293 6
11 reactions and 14 genes.

1. Acetoacetyl Coenzyme A:Acetate Coa-Transferase (AACOAT), EC 6.2.1.16
   Acetoacetate + ATP + CoA => Acetoacetyl-CoA + AMP + Diphosphate  (cytosol)
   Genes: ECP03052936_RS14470 and unknown gene
   Rhea 16120; KEGG R01357; MetaNetX MNXR95136

2. Methylmalonyl-CoA mutase (MMM2r), EC 5.4.99.2
   Succinyl-CoA <=> (R)-methylmalonyl-CoA(5-)  (cytosol)
   Genes: ECP03052936_RS09380
   MetaNetX MNXR3604

3. 2-Oxobutanoate formate lyase (OBTFL), EC 2.3.1.54
   2-Oxobutanoate + CoA => Formate + Propanoyl-CoA  (cytosol)
   Genes: (ECP03052936_RS19270 or ECP03052936_RS18870 or ECP03052936_RS04330 or ECP03052936_RS08130) or ECP03052936_RS08130
   MetaNetX MNXR3938

4. 2-Methylcitrate Synthase (MCITS), EC 2.3.3.5
   H2O + Oxaloacetate + Propanoyl-CoA => 2-methylcitrate(3-) + CoA + H+  (cytosol)
   Genes: ECP03052936_RS21695
   Rhea 23783; KEGG R00931; MetaNetX MNXR101417

5. 2-methylcitrate dehydratase (MCITD), EC 4.2.1.79
   2-methylcitrate(3-) => (Z)-but-2-ene-1,2,3-tricarboxylate + H2O  (cytosol)
   Genes: ECP03052936_RS21690
   MetaNetX MNXR33677

6. 2-methylisocitrate dehydratase (MICITD), EC 4.2.1.99
   (Z)-but-2-ene-1,2,3-tricarboxylate + H2O => (2S,3R)-3-hydroxybutane-1,2,3-tricarboxylate  (cytosol)

7. methylisocitrate lyase (MCITL2), EC 4.1.3.30
   (2S,3R)-3-hydroxybutane-1,2,3-tricarboxylate <=> Pyruvate + Succinate  (cytosol)
   Genes: ECP03052936_RS21700
   MetaNetX MNXR3442

8. Phosphate acetyltransferase (PTA2), EC 2.3.1.8
   phosphate + Propanoyl-CoA => CoA + Propanoyl phosphate  (cytosol)
   Genes: ECP03052936_RS12215
   MetaNetX MNXR4501

9. Propionate kinase (PPAKr), EC 2.7.2.1
   ADP + Propanoyl phosphate <=> ATP + Propionate  (cytosol)
   Genes: (ECP03052936_RS12220 or ECP03052936_RS08125) or ECP03052936_RS08125
   MetaNetX MNXR4375

10. Acetate Coenzyme A Ligase (ADP-Forming) (ACCOAL), EC 6.2.1.13
   ATP + CoA + Propionate => ADP + phosphate + Propanoyl-CoA  (cytosol)
   Genes: ECP03052936_RS21685 and ECP03052936_RS03770
   MetaNetX MNXR95221

11. Acetyl Coenzyme A Synthase (Propionate) (ACS2), EC 6.2.1.17
   ATP + CoA + Propionate => AMP + Propanoyl-CoA + Diphosphate  (cytosol)
   Genes: ECP03052936_RS21685
   MetaNetX MNXR95222

Genes: ECP03052936_RS14470, ECP03052936_RS21685, ECP03052936_RS03770, ECP03052936_RS21690, ECP03052936_RS21700, ECP03052936_RS21695, ECP03052936_RS09380, ECP03052936_RS19270, ECP03052936_RS18870, ECP03052936_RS04330, ECP03052936_RS08130, ECP03052936_RS12220, ECP03052936_RS08125, ECP03052936_RS12215